Valine, leucine and isoleucine biosynthesis in Enterobacter cloacae EcWSU1
Subsystem of Path2Models BMID000000141065, a genome-scale metabolic model of Enterobacter cloacae EcWSU1. It holds 24 reactions and 30 genes.
The model assigns no subsystems; reactions are grouped by the KEGG pathway of their KEGG reaction, so a group may be only a fragment of its pathway. Arrows are two-way because the pipeline did not curate directions.

1. R03898 (MNXR15483_i), EC 4.2.1.35
   H2O + citraconate(2-) ⇌ D-erythro-3-methylmalate(2-)  (intracellular)
   Genes: EcWSU1_00685 or EcWSU1_00686
   KEGG R03898

2. (2R,3S)-3-methylmalate:NAD+ oxidoreductase (MNXR14719_i), EC 1.1.1.85, 1.1.1.n5
   NADH(2-) + CO(2) + 2-oxobutanoate ⇌ D-erythro-3-methylmalate(2-) + NAD(+)  (intracellular)
   Genes: EcWSU1_00687
   KEGG R00994

3. 3-Isopropylmalate:NAD+ oxidoreductase (MNXR3132_i), EC 1.1.1.85
   H(+) + NADH(2-) + (2S)-2-isopropyl-3-oxosuccinate(2-) ⇌ NAD(+) + (2R,3S)-3-isopropylmalate(2-)  (intracellular)
   Genes: EcWSU1_00687
   KEGG R04426

4. 3-Isopropylmalate hydro-lyase (MNXR3133_i), EC 4.2.1.33
   (2R,3S)-3-isopropylmalate(2-) ⇌ 2-isopropylmaleate(2-) + H2O  (intracellular)
   Genes: EcWSU1_00685 or EcWSU1_00686 or MetaCyc_GHCE_706_MONOMER or MetaCyc_GHCE_707_MONOMER
   KEGG R04001

5. 2-Isopropylmalate hydro-lyase (MNXR3134_i), EC 4.2.1.33
   (2S)-2-isopropylmalate(2-) ⇌ 2-isopropylmaleate(2-) + H2O  (intracellular)
   Genes: EcWSU1_00685 or EcWSU1_00686 or MetaCyc_GHCE_706_MONOMER or MetaCyc_GHCE_707_MONOMER
   KEGG R03968

6. L-leucine:NAD+ oxidoreductase (deaminating) (MNXR5732_i), EC 1.4.1.9
   H(+) + NADH(2-) + NH4(+) + 4-methyl-2-oxopentanoate ⇌ L-leucine zwitterion + H2O + NAD(+)  (intracellular)
   Genes: EcWSU1_04398
   KEGG R01088

7. L-Leucine:2-oxoglutarate aminotransferase (MNXR31792_i), EC 2.6.1.42, 2.6.1.6, 2.6.1.67
   4-methyl-2-oxopentanoate + L-glutamate ⇌ L-leucine zwitterion + 2-oxoglutarate  (intracellular)
   Genes: EcWSU1_04398 or MetaCyc_GHCE_4495_MONOMER
   KEGG R01090

8. L-Valine:2-oxoglutarate aminotransferase (MNXR32586_i), EC 2.6.1.42, 2.6.1.6
   3-methyl-2-oxobutanoate + L-glutamate ⇌ L-valine zwitterion + 2-oxoglutarate  (intracellular)
   Genes: EcWSU1_04398 or EcWSU1_00164 or EcWSU1_03163 or MetaCyc_GHCE_4495_MONOMER
   KEGG R01214

9. L-Isoleucine:2-oxoglutarate aminotransferase (MNXR31743_i), EC 2.6.1.42, 2.6.1.67
   2-oxoglutarate + L-isoleucine zwitterion ⇌ (S)-3-methyl-2-oxovalerate + L-glutamate  (intracellular)
   Genes: EcWSU1_04398 or MetaCyc_GHCE_4495_MONOMER
   KEGG R02199

10. (R)-2,3-Dihydroxy-3-methylpentanoate hydro-lyase (MNXR1536_i), EC 4.2.1.9
   H2O + (S)-3-methyl-2-oxovalerate ⇌ (2R,3R)-2,3-dihydroxy-3-methylpentanoate  (intracellular)
   Genes: EcWSU1_04397 or MetaCyc_GHCE_4494_MONOMER
   KEGG R05070

11. (R)-2,3-Dihydroxy-3-methylpentanoate:NADP+ oxidoreductase (isomerizing) (MNXR15892_i), EC 1.1.1.86
   H(+) + (R)-3-hydroxy-3-methyl-2-oxopentanoate + NADPH ⇌ (2R,3R)-2,3-dihydroxy-3-methylpentanoate + NADP(+)  (intracellular)
   Genes: EcWSU1_04394
   KEGG R05068

12. (R)-2,3-Dihydroxy-3-methylbutanoate:NADP+ oxidoreductase (isomerizing) (MNXR15675_i), EC 1.1.1.86
   H(+) + 3-hydroxy-3-methyl-2-oxobutanoate + NADPH ⇌ NADP(+) + 2,3-dihydroxy-3-methylbutanoate  (intracellular)
   Genes: EcWSU1_04394
   KEGG R04440

13. 2,3-Dihydroxy-3-methylbutanoate hydro-lyase (MNXR1535_i), EC 4.2.1.9
   2,3-dihydroxy-3-methylbutanoate ⇌ H2O + 3-methyl-2-oxobutanoate  (intracellular)
   Genes: EcWSU1_04397 or MetaCyc_GHCE_4494_MONOMER
   KEGG R01209, R04441

14. acetyl-CoA:3-methyl-2-oxobutanoate C-acetyltransferase (thioester-hydrolysing, carboxymethyl-forming) (MNXR3135_i), EC 2.3.3.13, 4.1.3.12
   H2O + acetyl-CoA(4-) + 3-methyl-2-oxobutanoate ⇌ H(+) + CoA + (2S)-2-isopropylmalate(2-)  (intracellular)
   Genes: EcWSU1_00688 or EcWSU1_03500 or MetaCyc_GHCE_709_MONOMER or MetaCyc_GHCE_3570_MONOMER
   KEGG R01213

15. L-Valine:pyruvate aminotransferase (MNXR5342_i), EC 2.6.1.66
   3-methyl-2-oxobutanoate + L-alanine zwitterion ⇌ L-valine zwitterion + pyruvate  (intracellular)
   Genes: EcWSU1_00164 or EcWSU1_03163 or EcWSU1_04398 or MetaCyc_GHCE_165_MONOMER
   KEGG R01215

16. pyruvate:2-oxobutanoate acetaldehydetransferase (decarboxylating) (MNXR385_i), EC 2.2.1.6, 4.1.3.18
   H(+) + 2-oxobutanoate + pyruvate ⇌ (S)-2-hydroxy-2-ethyl-3-oxobutanoate + CO(2)  (intracellular)
   Genes: EcWSU1_00032 or EcWSU1_00033 or EcWSU1_00691 or EcWSU1_00692 or EcWSU1_01149 or EcWSU1_04399 or EcWSU1_04400 or MetaCyc_GHCE_4497_MONOMER
   KEGG R08648

17. (S)-2-Aceto-2-hydroxybutanoate:NADP+ oxidoreductase (isomerizing) (MNXR15893_i), EC 1.1.1.86, 5.4.99.3
   (S)-2-hydroxy-2-ethyl-3-oxobutanoate ⇌ (R)-3-hydroxy-3-methyl-2-oxopentanoate  (intracellular)
   Genes: EcWSU1_04394
   KEGG R05069

18. pyruvate:pyruvate acetaldehydetransferase (decarboxylating) (MNXR392_i), EC 2.2.1.6, 4.1.3.18
   H(+) + 2 pyruvate ⇌ CO(2) + 2-acetyllactate  (intracellular)
   Genes: EcWSU1_00032 or EcWSU1_00033 or EcWSU1_00691 or EcWSU1_00692 or EcWSU1_01149 or EcWSU1_04399 or EcWSU1_04400 or MetaCyc_GHCE_1179_MONOMER
   KEGG R00006, R00226

19. 2-Acetolactate methylmutase (MNXR6714_i), EC 1.1.1.86, 5.4.99.3
   3-hydroxy-3-methyl-2-oxobutanoate ⇌ 2-acetyllactate  (intracellular)
   Genes: EcWSU1_04394
   KEGG R03052, R05071

20. R01652 (MNXR3962_i), EC 1.1.1.85
   H(+) + (2S)-2-isopropyl-3-oxosuccinate(2-) ⇌ CO(2) + 4-methyl-2-oxopentanoate  (intracellular)
   Genes: EcWSU1_00687
   KEGG R01652

21. L-Valine:NAD+ oxidoreductase(deaminating) (MNXR14818_i), EC 1.4.1.23, 1.4.1.9
   H(+) + NADH(2-) + NH4(+) + 3-methyl-2-oxobutanoate ⇌ L-valine zwitterion + H2O + NAD(+)  (intracellular)
   Genes: EcWSU1_00164 or EcWSU1_03163 or EcWSU1_04398
   KEGG R01434

22. L-Isoleucine:NAD+ oxidoreductase(deaminating) (MNXR14982_i), EC 1.4.1.9
   H2O + L-isoleucine zwitterion + NAD(+) ⇌ H(+) + NADH(2-) + NH4(+) + (S)-3-methyl-2-oxovalerate  (intracellular)
   Genes: EcWSU1_04398
   KEGG R02196

23. L-threonine ammonia-lyase (2-oxobutanoate-forming) (MNXR5058_i), EC 4.3.1.19
   NH4(+) + 2-oxobutanoate ⇌ L-threonine zwitterion  (intracellular)
   Genes: EcWSU1_03929 or EcWSU1_04396 or MetaCyc_GHCE_2789_MONOMER or MetaCyc_GHCE_3681_MONOMER
   KEGG R00996

24. (R)-2-Methylmalate hydro-lyase (MNXR7636_i), EC 4.2.1.35
   H2O + citraconate(2-) ⇌ D-citramalate(2-)  (intracellular)
   Genes: EcWSU1_00685 or EcWSU1_00686
   KEGG R03896